One subsystem of Path2Models BMID000000141519, a genome-scale metabolic model of Escherichia coli O103:H2 (strain 12009 / EHEC): 33 reactions and 41 genes.
The model assigns no subsystems; reactions are grouped by the KEGG pathway of their KEGG reaction, so a group may be only a fragment of its pathway. Arrows are two-way because the pipeline did not curate directions.

1. L-serine hydro-lyase [adding 1-C-(indol-3-yl)glycerol 3-phosphate; L-tryptophan and glyceraldehyde-3-phosphate-forming], EC 4.2.1.20
   H2O + D-glyceraldehyde 3-phosphate + L-tryptophan zwitterion ⇌ L-serine + (1S,2R)-1-C-(indol-3-yl)glycerol 3-phosphate(2-)  (intracellular)
   Genes: ECO103_1422 or ECO103_1423
   KEGG R02722

2. (1S,2R)-1-C-(indol-3-yl)glycerol 3-phosphate D-glyceraldehyde-3-phosphate-lyase, EC 4.1.2.8, 4.2.1.20
   indole + D-glyceraldehyde 3-phosphate ⇌ (1S,2R)-1-C-(indol-3-yl)glycerol 3-phosphate(2-)  (intracellular)
   Genes: ECO103_1422 or MetaCyc_GJA9_1464_MONOMER
   KEGG R02340

3. 1-(2-Carboxyphenylamino)-1-deoxy-D-ribulose-5-phosphate carboxy-lyase(cyclizing), EC 4.1.1.48
   H(+) + 1-(2-carboxylatophenylamino)-1-deoxy-D-ribulose 5-phosphate(3-) ⇌ CO(2) + H2O + (1S,2R)-1-C-(indol-3-yl)glycerol 3-phosphate(2-)  (intracellular)
   Genes: ECO103_1424 or MetaCyc_GJA9_1466_MONOMER
   KEGG R03508

4. prephenate hydro-lyase (decarboxylating; phenylpyruvate-forming), EC 1.3.1.12, 4.2.1.51, 4.2.1.91
   H(+) + prephenate ⇌ CO(2) + H2O + keto-phenylpyruvate  (intracellular)
   Genes: ECO103_3173 or MetaCyc_GJA9_3280_MONOMER
   KEGG R01373

5. L-arogenate hydro-lyase (decarboxylating; L-phenylalanine-forming), EC 4.2.1.51, 4.2.1.91
   H(+) + L-arogenate(1-) ⇌ CO(2) + H2O + L-phenylalanine  (intracellular)
   Genes: ECO103_3173
   KEGG R00691

6. Prephenate:NAD+ oxidoreductase(decarboxylating), EC 1.3.1.12, 1.3.1.43, 1.3.1.52
   prephenate + NAD(+) ⇌ NADH(2-) + CO(2) + 3-(4-hydroxyphenyl)pyruvate  (intracellular)
   Genes: ECO103_3174 or MetaCyc_GJA9_3281_MONOMER
   KEGG R01728

7. L-tyrosine:2-oxoglutarate aminotransferase, EC 2.6.1.1, 2.6.1.5, 2.6.1.57, 2.6.1.9
   2-oxoglutarate + L-tyrosine zwitterion ⇌ 3-(4-hydroxyphenyl)pyruvate + L-glutamate  (intracellular)
   Genes: ECO103_0973 or ECO103_2500 or ECO103_4803 or MetaCyc_GJA9_4986_MONOMER
   KEGG R00734

8. Prephenate:NADP+ oxidoreductase(decarboxylating), EC 1.3.1.13, 1.3.1.43
   CO(2) + 3-(4-hydroxyphenyl)pyruvate + NADPH ⇌ NADP(+) + prephenate  (intracellular)
   Genes: ECO103_3174 or MetaCyc_GJA9_3281_MONOMER
   KEGG R01730

9. Shikimate:NADP+ 3-oxidoreductase, EC 1.1.1.25, 1.1.1.282
   H(+) + NADPH + 3-Dehydroshikimate ⇌ NADP(+) + shikimate  (intracellular)
   Genes: ECO103_1835 or ECO103_4013 or MetaCyc_GJA9_1886_MONOMER or MetaCyc_GJA9_4158_MONOMER
   KEGG R02413

10. L-quinate:NADP+ 3-oxidoreductase, EC 1.1.1.282
   H(+) + (-)-3-dehydroquinate + NADPH ⇌ (-)-quinate + NADP(+)  (intracellular)
   Genes: ECO103_1835
   KEGG R06846

11. L-quinate:NAD+ 3-oxidoreductase, EC 1.1.1.24, 1.1.1.282
   H(+) + NADH(2-) + (-)-3-dehydroquinate ⇌ (-)-quinate + NAD(+)  (intracellular)
   Genes: ECO103_1835
   KEGG R01872

12. shikimate:NAD+ 3-oxidoreductase, EC 1.1.1.-, 1.1.1.25, 1.1.1.282
   H(+) + NADH(2-) + 3-Dehydroshikimate ⇌ shikimate + NAD(+)  (intracellular)
   Genes: ECO103_1835 or ECO103_4013
   KEGG R06847

13. L-phenylalanine:NAD+ oxidoreductase (deaminating), EC 1.4.1.20, 1.4.1.9
   H2O + NAD(+) + L-phenylalanine ⇌ H(+) + NADH(2-) + NH4(+) + keto-phenylpyruvate  (intracellular)
   Genes: ECO103_0973 or ECO103_2500 or ECO103_4803
   KEGG R00688

14. chorismate pyruvate-lyase (amino-accepting; anthranilate-forming), EC 4.1.3.27
   H(+) + anthranilate + H2O + pyruvate ⇌ NH4(+) + chorismate(2-)  (intracellular)
   Genes: ECO103_1425 or ECO103_1426
   KEGG R00985

15. 5-O-(1-Carboxyvinyl)-3-phosphoshikimate phosphate-lyase (chorismate-forming), EC 4.2.3.5
   chorismate(2-) + phosphate ⇌ 5-O-(1-carboxylatovinyl)-3-phosphonatoshikimate  (intracellular)
   Genes: ECO103_2794 or MetaCyc_GJA9_2881_MONOMER
   KEGG R01714

16. Phosphoenolpyruvate:3-phosphoshikimate 5-O-(1-carboxyvinyl)-transferase, EC 2.5.1.19
   3-phosphoshikimate + phosphoenolpyruvate ⇌ 5-O-(1-carboxylatovinyl)-3-phosphonatoshikimate + phosphate  (intracellular)
   Genes: ECO103_0951 or MetaCyc_GJA9_982_MONOMER
   KEGG R03460

17. Chorismate pyruvate-lyase (amino-accepting), EC 4.1.3.27
   H(+) + anthranilate + pyruvate + L-glutamate ⇌ chorismate(2-) + L-glutamine zwitterion  (intracellular)
   Genes: ECO103_1425 or ECO103_1426 or MetaCyc_GJA9_4971_MONOMER
   KEGG R00986

18. Chorismate pyruvatemutase, EC 5.4.99.5
   chorismate(2-) ⇌ prephenate  (intracellular)
   Genes: ECO103_3173 or ECO103_3174 or MetaCyc_GJA9_3281_MONOMER
   KEGG R01715

19. L-arogenate:2-oxoglutarate aminotransferase, EC 2.6.1.57, 2.6.1.78
   oxaloacetate + L-arogenate(1-) ⇌ L-aspartate(1-) + prephenate  (intracellular)
   Genes: ECO103_4803
   KEGG R01731

20. L-arogenate:2-oxoglutarate aminotransferase, EC 2.6.1.79
   2-oxoglutarate + L-arogenate(1-) ⇌ prephenate + L-glutamate  (intracellular)
   Genes: ECO103_4803
   KEGG R07276

21. L-Phenylalanine:2-oxoglutarate aminotransferase, EC 2.6.1.1, 2.6.1.24, 2.6.1.42, 2.6.1.5, 2.6.1.57, 2.6.1.58, 2.6.1.60, 2.6.1.7, 2.6.1.9
   2-oxoglutarate + L-phenylalanine ⇌ keto-phenylpyruvate + L-glutamate  (intracellular)
   Genes: ECO103_4803 or ECO103_2500 or ECO103_0973 or MetaCyc_GJA9_1004_MONOMER
   KEGG R00694

22. L-Phenylalanine:oxygen oxidoreductase (deaminating), EC 1.4.3.2
   H2O + dioxygen + L-phenylalanine ⇌ NH4(+) + keto-phenylpyruvate + hydrogen peroxide  (intracellular)
   Genes: ECO103_0973 or ECO103_2500 or ECO103_4803
   KEGG R00689

23. L-Tyrosine:oxygen oxidoreductase (deaminating), EC 1.4.3.2
   H(+) + H2O + dioxygen + L-tyrosine zwitterion ⇌ H(+) + NH4(+) + 3-(4-hydroxyphenyl)pyruvate + hydrogen peroxide  (intracellular)
   Genes: ECO103_0973 or ECO103_2500 or ECO103_4803
   KEGG R00729

24. L-tyrosine:pyruvate aminotransferase, EC 2.6.1.58
   pyruvate + L-tyrosine zwitterion ⇌ 3-(4-hydroxyphenyl)pyruvate + L-alanine zwitterion  (intracellular)
   Genes: ECO103_0973 or ECO103_2500 or ECO103_4803
   KEGG R09254

25. L-phenylalanine:pyruvate aminotransferase, EC 2.6.1.58
   pyruvate + L-phenylalanine ⇌ keto-phenylpyruvate + L-alanine zwitterion  (intracellular)
   Genes: ECO103_0973 or ECO103_2500 or ECO103_4803
   KEGG R00692

26. ATP:shikimate 3-phosphotransferase, EC 2.7.1.71
   H(+) + 3-phosphoshikimate + ADP ⇌ ATP + shikimate  (intracellular)
   Genes: ECO103_0363 or ECO103_4108 or MetaCyc_GJA9_373_MONOMER or MetaCyc_GJA9_4254_MONOMER
   KEGG R02412

27. Shikimate:pyrroloquinoline-quinone 3-oxidoreductase, EC 1.1.5.8, 1.1.99.25
   3-Dehydroshikimate + pyrroloquinoline quinol(3-) ⇌ pyrroloquinoline quinone + shikimate  (intracellular)
   Genes: ECO103_1835 or ECO103_4013
   KEGG R02415

28. L-serine hydro-lyase (adding indole; L-tryptophan-forming), EC 4.2.1.122, 4.2.1.20
   H2O + L-tryptophan zwitterion ⇌ indole + L-serine  (intracellular)
   Genes: ECO103_1423 or ECO103_1422 or MetaCyc_GJA9_1465_MONOMER
   KEGG R00674

29. Phosphoenolpyruvate:D-erythrose-4-phosphate C-(1-carboxyvinyl)transferase (phosphate hydrolysing, 2-carboxy-2-oxoethyl-forming), EC 2.5.1.54, 4.1.2.15
   H2O + D-erythrose 4-phosphate(2-) + phosphoenolpyruvate ⇌ 7-phospho-2-dehydro-3-deoxy-D-arabino-heptonate + phosphate  (intracellular)
   Genes: ECO103_0742 or ECO103_1848 or ECO103_3175 or MetaCyc_GJA9_770_MONOMER or MetaCyc_GJA9_1899_MONOMER or MetaCyc_GJA9_3282_MONOMER
   KEGG R01826

30. 2-Dehydro-3-deoxy-D-arabino-heptonate 7-phosphate phosphate-lyase (cyclyzing), EC 4.2.3.4, 4.6.1.3
   (-)-3-dehydroquinate + phosphate ⇌ 7-phospho-2-dehydro-3-deoxy-D-arabino-heptonate  (intracellular)
   Genes: ECO103_4107 or MetaCyc_GJA9_4253_MONOMER
   KEGG R03083

31. N-(5-Phospho-D-ribosyl)anthranilate:pyrophosphate phosphoribosyl-transferase, EC 2.4.2.18
   anthranilate + 5-phosphoribosyl diphosphate ⇌ diphosphate(3-) + N-(5-phosphonato-beta-D-ribosyl)anthranilate  (intracellular)
   Genes: ECO103_1425 or MetaCyc_GJA9_1467_MONOMER
   KEGG R01073

32. N-(5-Phospho-beta-D-ribosyl)anthranilate ketol-isomerase, EC 5.3.1.24
   N-(5-phosphonato-beta-D-ribosyl)anthranilate ⇌ 1-(2-carboxylatophenylamino)-1-deoxy-D-ribulose 5-phosphate(3-)  (intracellular)
   Genes: ECO103_1424 or MetaCyc_GJA9_1466_MONOMER
   KEGG R03509

33. 3-Dehydroquinate hydro-lyase, EC 4.2.1.10
   H2O + 3-Dehydroshikimate ⇌ (-)-3-dehydroquinate  (intracellular)
   Genes: ECO103_1836 or MetaCyc_GJA9_1887_MONOMER
   KEGG R03084

Genes: ECO103_1422, ECO103_1423, ECO103_0973, ECO103_2500, ECO103_4803, MetaCyc_GJA9_4986_MONOMER, MetaCyc_GJA9_1004_MONOMER, ECO103_0742, ECO103_1848, ECO103_3175, MetaCyc_GJA9_770_MONOMER, MetaCyc_GJA9_1899_MONOMER, MetaCyc_GJA9_3282_MONOMER, ECO103_1835, ECO103_4013, MetaCyc_GJA9_1886_MONOMER, MetaCyc_GJA9_4158_MONOMER, ECO103_2794, MetaCyc_GJA9_2881_MONOMER, MetaCyc_GJA9_1464_MONOMER, MetaCyc_GJA9_1465_MONOMER, ECO103_1424, MetaCyc_GJA9_1466_MONOMER, ECO103_1425, MetaCyc_GJA9_1467_MONOMER, ECO103_1426, MetaCyc_GJA9_4971_MONOMER, ECO103_3173, ECO103_3174, MetaCyc_GJA9_3281_MONOMER, MetaCyc_GJA9_3280_MONOMER, ECO103_0951, MetaCyc_GJA9_982_MONOMER, ECO103_0363, ECO103_4108, MetaCyc_GJA9_373_MONOMER, MetaCyc_GJA9_4254_MONOMER, ECO103_1836, MetaCyc_GJA9_1887_MONOMER, ECO103_4107, MetaCyc_GJA9_4253_MONOMER

Subsystem: Phenylalanine, tyrosine and tryptophan biosynthesis